Alternate Carbon, Ascorbate and Aldarate Metabolism in Achromobacter
Subsystem of Fig3A_workspace (cristalzucsd/Achromobacter_xylosoxidans), a genome-scale metabolic model of Achromobacter. It holds 5 reactions and 4 genes.
The model file names no subsystems; reactions are grouped by the subsystem or pathway that their identifiers have in BiGG, VMH, KEGG or MetaCyc, so a group may be only a fragment of its pathway.

1. 5 dehydro 4 deoxyglucarate dehydratase   decarboxylating (R_5DH4DGLCD)
   5-Dehydro-4-deoxy-D-glucarate + H+ → 2 5 Dioxopentanoate + CO2 + H2O  (cytosol)
   Genes: G_fig_222_273_peg_2908

2. Ketoglutarate semialdehyde dehydrogenase (R_DOPDH)
   2 5 Dioxopentanoate + H2O + NADP+ ⇌ 2-Oxoglutarate + 2 H+ + NADPH  (cytosol)
   Genes: G_fig_222_273_peg_2907

3. 2 5 diketo D gluconate reductase (R_DKGLCNR3)
   2,5-diketo-D-gluconate + H+ + NADPH → 2-Dehydro-D-gluconate + NADP+  (cytosol)
   Genes: G_fig_222_273_peg_5172

4. Galacturonate dehydrogenase (R_GALURDH)
   D-Galacturonate + H2O + NAD+ ⇌ D-Galactarate + 2 H+ + NADH  (cytosol)
   Genes: G_fig_222_273_peg_5340

5. Glucoronate dehydrogenase (R_GLCURDH)
   D-Glucuronate + H2O + NAD+ ⇌ D-Glucarate + 2 H+ + NADH  (cytosol)
   Genes: G_fig_222_273_peg_5340

Genes: G_fig_222_273_peg_2908, G_fig_222_273_peg_5172, G_fig_222_273_peg_2907, G_fig_222_273_peg_5340